AGORA2 Staphylococcus aureus M0035: Tyrosine metabolism
Organism: Staphylococcus aureus M0035
3 reactions and 4 genes.

1. prephenate dehydrogenase, EC 1.3.1.12
   NAD+ + Prephenate -> 3-(4-hydroxyphenyl)pyruvate + CO2 + NADH  (cytosol)
   Genes: 1157006.3.829_15.peg
   MetaNetX MNXR4402

2. Tyrosine Transaminase, EC 2.6.1.1, 2.6.1.5, 2.6.1.57, 2.6.1.9
   2-Oxoglutarate + L-tyrosine <-> 3-(4-hydroxyphenyl)pyruvate + L-glutamate  (cytosol)
   Genes: 1157006.3.1456_21.peg or 1157006.3.211_17.peg
   KEGG R00734; MetaNetX MNXR105000

3. PrephenateNADP+ oxidoreductase(decarboxylating), EC 1.3.1.13
   NADP+ + Prephenate -> 3-(4-hydroxyphenyl)pyruvate + CO2 + NADPH  (cytosol)
   Genes: SWG_RS08240
   MetaNetX MNXR4403